AGORA 1.03 Acinetobacter johnsonii SH046: Lysine metabolism
Organism: Acinetobacter johnsonii SH046
9 reactions and 6 genes.

1. Lysine biosynthesis AAA pathway 2/AcetylCoA to Lysine
   N2-Acetyl-L-aminoadipyl-delta-phosphate + NADPH → N2-Acetyl-L-aminoadipate semialdehyde + NADP+ + phosphate  (cytosol)
   Genes: g.2448.peg.1073

2. Dihydrodipicolinate reductase (NADPH), reversible
   2,3-Dihydrodipicolinate + H+ + NADPH ⇌ NADP+ + 2,3,4,5-Tetrahydrodipicolinate  (cytosol)

3. L,L-diaminopimelate aminotransferase
   LL-2,6-Diaminoheptanedioate + 2-Oxoglutarate ⇌ L-glutamate(1-) + H2O + H+ + 2,3,4,5-Tetrahydrodipicolinate  (cytosol)

4. succinyldiaminopimelate transaminase, EC 2.6.1.17
   2-Oxoglutarate + N-Succinyl-LL-2,6-diaminoheptanedioate ⇌ L-glutamate(1-) + N-Succinyl-2-L-amino-6-oxoheptanedioate  (cytosol)
   Genes: g.2448.peg.90

5. tetrahydrodipicolinate succinylase, EC 2.3.1.117
   H2O + Succinyl-CoA + 2,3,4,5-Tetrahydrodipicolinate → CoA + N-Succinyl-2-L-amino-6-oxoheptanedioate  (cytosol)
   Genes: g.2448.peg.2603 or g.2448.peg.2603

6. L-2-Amino-6-oxopimelate conversion to 2,3,4,5-Tetrahydrodipicolinate (spontaneous)
   L-2-Amino-6-oxopimelate → H2O + H+ + 2,3,4,5-Tetrahydrodipicolinate  (cytosol)
   Genes: unknown gene

7. succinyl-diaminopimelate desuccinylase, EC 3.5.1.18
   H2O + N-Succinyl-LL-2,6-diaminoheptanedioate → LL-2,6-Diaminoheptanedioate + Succinate  (cytosol)
   Genes: g.2448.peg.2281

8. diaminopimelate epimerase, EC 5.1.1.7
   LL-2,6-Diaminoheptanedioate ⇌ meso-2,6-Diaminoheptanedioate  (cytosol)
   Genes: g.2448.peg.478

9. diaminopimelate decarboxylase, EC 4.1.1.20
   meso-2,6-Diaminoheptanedioate + H+ → CO2 + L-lysinium(1+)  (cytosol)
   Genes: g.2448.peg.689

Genes: g.2448.peg.1073, g.2448.peg.689, g.2448.peg.478, g.2448.peg.2281, g.2448.peg.90, g.2448.peg.2603